D-Glutamine and D-glutamate metabolism in Shewanella sp. S8
Subsystem of Shewanella_sp__S8_bc8__testmultiplegenomes_RAST_fbamodel_SEED_model (TheMEMOLab/SalmonMicrobialGenomeAtlas_SMGA), a genome-scale metabolic model of Shewanella sp. S8. It holds 3 reactions and 4 genes.
The model file names no subsystems; reactions are grouped by the subsystem or pathway that their identifiers have in BiGG, VMH, KEGG or MetaCyc, so a group may be only a fragment of its pathway.

1. UDP-N-acetylmuramate:L-alanine ligase (ADP-forming), EC 6.3.2.8
   ATP + L-Alanine + UDP-MurNAc → ADP + Phosphate + H+ + UDP-N-acetylmuramoyl-L-alanine  (cytosol_0)
   Genes: Shewanella_sp._S8_bc8__testmultiplegenomes.RAST.CDS.400

2. UDP-N-acetylmuramoyl-L-alanine:D-glutamate ligase(ADP-forming), EC 6.3.2.9
   ATP + D-Glutamate + UDP-N-acetylmuramoyl-L-alanine → ADP + Phosphate + H+ + UDP-N-acetylmuramoyl-L-alanyl-D-glutamate  (cytosol_0)
   Genes: Shewanella_sp._S8_bc8__testmultiplegenomes.RAST.CDS.403

3. glutamate racemase, EC 5.1.1.3
   L-Glutamate ⇌ D-Glutamate  (cytosol_0)
   Genes: Shewanella_sp._S8_bc8__testmultiplegenomes.RAST.CDS.636 or Shewanella_sp._S8_bc8__testmultiplegenomes.RAST.CDS.1833

Genes: Shewanella_sp._S8_bc8__testmultiplegenomes.RAST.CDS.400, Shewanella_sp._S8_bc8__testmultiplegenomes.RAST.CDS.403, Shewanella_sp._S8_bc8__testmultiplegenomes.RAST.CDS.636, Shewanella_sp._S8_bc8__testmultiplegenomes.RAST.CDS.1833